Terpenoid backbone biosynthesis in Staphylococcus warneri SG1
Subsystem of AGORA2 Staphylococcus warneri SG1, a genome-scale metabolic model of Staphylococcus warneri SG1, version 2.01. It holds 6 reactions and 4 genes.

1. 4-(cytidine 5-diphospho)-2-C-methyl-D-erythritol kinase, EC 2.7.1.148
   4-(cytidine 5-diphospho)-2-C-methyl-D-erythritol + ATP → 2-phospho-4-(cytidine 5-diphospho)-2-C-methyl-D-erythritol + ADP + H+  (cytosol)
   Genes: g.31042.CDS.1953

2. Dehydrosqualene desaturase (EC 1.14.99.-), EC 1.3.8.2
   Dehydrosqualene + 3 FAD → 4,4-Diaponeurosporene + 3 FADH2  (cytosol)
   Genes: g.31042.CDS.66

3. geranylgeranyltranstransferase, EC 2.5.1.81
   2-trans,6-trans,10-trans-geranylgeranyl diphosphate(3-) + Isopentenyl diphosphate → all-trans-Pentaprenyl diphosphate + Diphosphate  (cytosol)
   Genes: g.31042.CDS.1127 or g.31042.CDS.1226

4. trans-pentaprenyltranstransferase, EC 2.5.1.90
   Isopentenyl diphosphate + all-trans-Pentaprenyl diphosphate → all-trans-Hexaprenyl diphosphate + Diphosphate  (cytosol)
   Genes: g.31042.CDS.1127 or g.31042.CDS.1226

5. trans-hexaprenyltranstransferase, EC 2.5.1.30
   all-trans-Hexaprenyl diphosphate + Isopentenyl diphosphate → all-trans-Heptaprenyl diphosphate + Diphosphate  (cytosol)
   Genes: g.31042.CDS.1226 and g.31042.CDS.1127

6. all-trans-Heptaprenyltransferase, EC 2.5.1.90
   all-trans-Heptaprenyl diphosphate + Isopentenyl diphosphate → all-trans-Octaprenyl diphosphate + Diphosphate  (cytosol)

Genes: g.31042.CDS.1953, g.31042.CDS.66, g.31042.CDS.1127, g.31042.CDS.1226